SRR9205838.asm1 (Gibbons-Lab/2021_microbiome_course_data): Murein Biosynthesis
Organism: an organism or community that the file does not name
13 reactions and 10 genes.
The model file names no subsystems; reactions are grouped by the subsystem or pathway that their identifiers have in BiGG, VMH, KEGG or MetaCyc, so a group may be only a fragment of its pathway.

1. N-Acetylneuraminate pyruvate-lyase, EC 2.5.1.56
   N-Acetyl-D-mannosamine + H2O + Phosphoenolpyruvate ⇌ N-Acetylneuraminate + Phosphate  (cytosol)
   Genes: k141_134_429

2. Murein D,D-carboxypeptidase (murein5p3p) (periplasm), EC 3.4.16.4
   H2O + Two linked disacharide pentapeptide and tripeptide murein units (uncrosslinked, middle of chain) → D-Alanine + Two linked disacharide tetrapeptide and tripeptide murein units (uncrosslinked, middle of chain)  (periplasm)
   Genes: k141_25_19 or k141_7_49

3. Murein L,D-carboxypeptidase (murein4p3p) (periplasm), EC 3.4.17.13
   H2O + Two linked disacharide tetrapeptide and tripeptide murein units (uncrosslinked, middle of chain) → D-Alanine + Two linked disacharide tripeptide murein units (uncrosslinked, middle of chain)  (periplasm)

4. Murein polymerizing transglycosylase
   2 Undecaprenyl-diphospho-N-acetylmuramoyl-(N-acetylglucosamine)-L-ala-D-glu-meso-2,6-diaminopimeloyl-D-ala-D-ala [cytosol] → 2 H+ [cytosol] + Two linked disacharide pentapeptide murein units (uncrosslinked, middle of chain) [periplasm] + 2 Undecaprenyl diphosphate [cytosol]
   Genes: k141_113_95 or k141_57_139 or k141_60_480 or k141_60_830 or (k141_113_95 and k141_57_139) or (k141_57_139 and k141_60_830)

5. Murein crosslinking transpeptidase 1A:(A2pm->D-ala) (periplasm)
   Two linked disacharide pentapeptide murein units (uncrosslinked, middle of chain) → D-Alanine + Two disacharide linked murein units, pentapeptide crosslinked tetrapeptide (A2pm->D-ala) (middle of chain)  (periplasm)
   Genes: k141_156_7 or k141_57_143 or k141_60_480 or k141_60_830 or (k141_156_7 and k141_60_830)

6. Murein D,D-carboxypeptidase (murein5px4p) (periplasm), EC 3.4.16.4
   H2O + Two disacharide linked murein units, pentapeptide crosslinked tetrapeptide (A2pm->D-ala) (middle of chain) → D-Alanine + Two disacharide linked murein units, tetrapeptide corsslinked tetrapeptide (A2pm->D-ala) (middle of chain)  (periplasm)
   Genes: k141_25_19 or k141_7_49

7. Murein crosslinking transpeptidase 1B:(A2pm->A2pm) (periplasm)
   Two linked disacharide pentapeptide murein units (uncrosslinked, middle of chain) → D-Alanyl-D-alanine + Two disacharide linked murein units, pentapeptide corsslinked tripeptide (A2pm->A2pm) (middle of chain)  (periplasm)
   Genes: k141_60_480 or k141_60_830

8. Murein D,D-carboxypeptidase (murein5p5p) (periplasm), EC 3.4.16.4
   H2O + Two linked disacharide pentapeptide murein units (uncrosslinked, middle of chain) → D-Alanine + Two linked disacharide pentapeptide and tetrapeptide murein units (uncrosslinked, middle of chain)  (periplasm)
   Genes: k141_25_19 or k141_7_49

9. Murein D,D-carboxypeptidase (murein5p4p) (periplasm), EC 3.4.16.4
   H2O + Two linked disacharide pentapeptide and tetrapeptide murein units (uncrosslinked, middle of chain) → D-Alanine + Two linked disacharide tetrapeptide murein units (uncrosslinked, middle of chain)  (periplasm)
   Genes: k141_25_19 or k141_7_49

10. Murein L,D-carboxypeptidase (murein4p4p) (periplasm), EC 3.4.17.13
   H2O + Two linked disacharide tetrapeptide murein units (uncrosslinked, middle of chain) → D-Alanine + Two linked disacharide tetrapeptide and tripeptide murein units (uncrosslinked, middle of chain)  (periplasm)

11. Murein polymerizing transglycosylase 2 (three linked units)
   Two linked disacharide pentapeptide murein units (uncrosslinked, middle of chain) [periplasm] + Undecaprenyl-diphospho-N-acetylmuramoyl-(N-acetylglucosamine)-L-ala-D-glu-meso-2,6-diaminopimeloyl-D-ala-D-ala [cytosol] → H+ [cytosol] + Three linked disacharide pentapeptide murein units (uncrosslinked, middle of chain) [periplasm] + Undecaprenyl diphosphate [cytosol]
   Genes: k141_113_95 or k141_25_122 or k141_57_139 or k141_60_480 or k141_60_830 or (k141_113_95 and k141_57_139) or (k141_57_139 and k141_60_830)

12. Murein crosslinking transpeptidase 1A:(A2pm->D-ala) (periplasm)
   Three linked disacharide pentapeptide murein units (uncrosslinked, middle of chain) → 2 D-Alanine + Three disacharide linked murein units (pentapeptide crosslinked tetrapeptide (A2pm->D-ala) tetrapeptide corsslinked tetrapeptide (A2pm->D-ala)) (middle of chain)  (periplasm)
   Genes: k141_156_7 or k141_57_143 or k141_60_480 or k141_60_830 or (k141_156_7 and k141_60_830)

13. Murein D,D-carboxypeptidase (murein5px4px4p) (periplasm), EC 3.4.16.4
   H2O + Three disacharide linked murein units (pentapeptide crosslinked tetrapeptide (A2pm->D-ala) tetrapeptide corsslinked tetrapeptide (A2pm->D-ala)) (middle of chain) → D-Alanine + Three disacharide linked murein units (tetrapeptide crosslinked tetrapeptide (A2pm->D-ala) & tetrapeptide corsslinked tetrapeptide (A2pm->D-ala)) (middle of chain)  (periplasm)
   Genes: k141_25_19 or k141_7_49

Genes: k141_134_429, k141_156_7, k141_57_143, k141_60_480, k141_60_830, k141_25_19, k141_7_49, k141_113_95, k141_57_139, k141_25_122